One subsystem of tarmodelspombe (hongzhonglu/AlphaGEM), a genome-scale metabolic model of an organism or community that the file does not name: 187 reactions and 22 genes (part 2 of 2).

reaction | equation | compartment | EC | gene rule | PMID
PI 3-P phosphatase (1-18:0, 2-16:1), cell envelope | H2O + 1-phosphatidyl-1D-myo-inositol 3-phosphate (1-18:0, 2-16:1) -> 2 H+ + 1-phosphatidyl-1D-myo-inositol (1-18:0, 2-16:1) + phosphate | ce | 3.1.3.-, 3.1.3.36 | Q9USQ6 or O43001 | 22345606
phosphatidylinositol 4-kinase (1-18:0, 2-16:1), cell envelope | H+ + ATP + 1-phosphatidyl-1D-myo-inositol (1-18:0, 2-16:1) -> ADP + 1-phosphatidyl-1D-myo-inositol 4-phosphate (1-18:0, 2-16:1) | ce | 2.7.1.67 | Q9UT42 | 22345606
PI 4-P phosphatase (1-18:0, 2-16:1), cell envelope | 1-phosphatidyl-1D-myo-inositol 4-phosphate (1-18:0, 2-16:1) + H2O -> 2 H+ + 1-phosphatidyl-1D-myo-inositol (1-18:0, 2-16:1) + phosphate | ce | 3.1.3.-, 3.1.3.36 | Q9USQ6 or O43001 | 22345606
PI 3,5-P2 phosphatase (1-18:1, 2-16:1), cell envelope | H2O + 1-phosphatidyl-1D-myo-inositol 3,5-bisphosphate (1-18:1, 2-16:1) -> 2 H+ + phosphate + 1-phosphatidyl-1D-myo-inositol 3-phosphate (1-18:1, 2-16:1) | ce | 3.1.3.-, 3.1.3.36 | Q9USQ6 or O43001 | 22345606
PI 3-P phosphatase (1-18:1, 2-16:1), cell envelope | H2O + 1-phosphatidyl-1D-myo-inositol 3-phosphate (1-18:1, 2-16:1) -> 2 H+ + 1-phosphatidyl-1D-myo-inositol (1-18:1, 2-16:1) + phosphate | ce | 3.1.3.-, 3.1.3.36 | Q9USQ6 or O43001 | 22345606
phosphatidylinositol 4-kinase (1-18:1, 2-16:1), cell envelope | H+ + ATP + 1-phosphatidyl-1D-myo-inositol (1-18:1, 2-16:1) -> ADP + 1-phosphatidyl-1D-myo-inositol 4-phosphate (1-18:1, 2-16:1) | ce | 2.7.1.67 | Q9UT42 | 22345606
PI 4-P phosphatase (1-18:1, 2-16:1), cell envelope | 1-phosphatidyl-1D-myo-inositol 4-phosphate (1-18:1, 2-16:1) + H2O -> 2 H+ + 1-phosphatidyl-1D-myo-inositol (1-18:1, 2-16:1) + phosphate | ce | 3.1.3.-, 3.1.3.36 | Q9USQ6 or O43001 | 22345606
PI 3,5-P2 phosphatase (1-16:0, 2-18:1), cell envelope | H2O + 1-phosphatidyl-1D-myo-inositol 3,5-bisphosphate (1-16:0, 2-18:1) -> 2 H+ + phosphate + 1-phosphatidyl-1D-myo-inositol 3-phosphate (1-16:0, 2-18:1) | ce | 3.1.3.-, 3.1.3.36 | Q9USQ6 or O43001 | 22345606
PI 3-P phosphatase (1-16:0, 2-18:1), cell envelope | H2O + 1-phosphatidyl-1D-myo-inositol 3-phosphate (1-16:0, 2-18:1) -> 2 H+ + 1-phosphatidyl-1D-myo-inositol (1-16:0, 2-18:1) + phosphate | ce | 3.1.3.-, 3.1.3.36 | Q9USQ6 or O43001 | 22345606
phosphatidylinositol 4-kinase (1-16:0, 2-18:1), cell envelope | H+ + ATP + 1-phosphatidyl-1D-myo-inositol (1-16:0, 2-18:1) -> ADP + 1-phosphatidyl-1D-myo-inositol 4-phosphate (1-16:0, 2-18:1) | ce | 2.7.1.67 | Q9UT42 | 22345606
PI 4-P phosphatase (1-16:0, 2-18:1), cell envelope | 1-phosphatidyl-1D-myo-inositol 4-phosphate (1-16:0, 2-18:1) + H2O -> 2 H+ + 1-phosphatidyl-1D-myo-inositol (1-16:0, 2-18:1) + phosphate | ce | 3.1.3.-, 3.1.3.36 | Q9USQ6 or O43001 | 22345606
PI 3,5-P2 phosphatase (1-16:1, 2-18:1), cell envelope | H2O + 1-phosphatidyl-1D-myo-inositol 3,5-bisphosphate (1-16:1, 2-18:1) -> 2 H+ + phosphate + 1-phosphatidyl-1D-myo-inositol 3-phosphate (1-16:1, 2-18:1) | ce | 3.1.3.-, 3.1.3.36 | Q9USQ6 or O43001 | 22345606
PI 3-P phosphatase (1-16:1, 2-18:1), cell envelope | H2O + 1-phosphatidyl-1D-myo-inositol 3-phosphate (1-16:1, 2-18:1) -> 2 H+ + 1-phosphatidyl-1D-myo-inositol (1-16:1, 2-18:1) + phosphate | ce | 3.1.3.-, 3.1.3.36 | Q9USQ6 or O43001 | 22345606
phosphatidylinositol 4-kinase (1-16:1, 2-18:1), cell envelope | H+ + ATP + 1-phosphatidyl-1D-myo-inositol (1-16:1, 2-18:1) -> ADP + 1-phosphatidyl-1D-myo-inositol 4-phosphate (1-16:1, 2-18:1) | ce | 2.7.1.67 | Q9UT42 | 22345606
PI 4-P phosphatase (1-16:1, 2-18:1), cell envelope | 1-phosphatidyl-1D-myo-inositol 4-phosphate (1-16:1, 2-18:1) + H2O -> 2 H+ + 1-phosphatidyl-1D-myo-inositol (1-16:1, 2-18:1) + phosphate | ce | 3.1.3.-, 3.1.3.36 | Q9USQ6 or O43001 | 22345606
PI 3,5-P2 phosphatase (1-18:0, 2-18:1), cell envelope | H2O + 1-phosphatidyl-1D-myo-inositol 3,5-bisphosphate (1-18:0, 2-18:1) -> 2 H+ + phosphate + 1-phosphatidyl-1D-myo-inositol 3-phosphate (1-18:0, 2-18:1) | ce | 3.1.3.-, 3.1.3.36 | Q9USQ6 or O43001 | 22345606
PI 3-P phosphatase (1-18:0, 2-18:1), cell envelope | H2O + 1-phosphatidyl-1D-myo-inositol 3-phosphate (1-18:0, 2-18:1) -> 2 H+ + 1-phosphatidyl-1D-myo-inositol (1-18:0, 2-18:1) + phosphate | ce | 3.1.3.-, 3.1.3.36 | Q9USQ6 or O43001 | 22345606
phosphatidylinositol 4-kinase (1-18:0, 2-18:1), cell envelope | H+ + ATP + 1-phosphatidyl-1D-myo-inositol (1-18:0, 2-18:1) -> ADP + 1-phosphatidyl-1D-myo-inositol 4-phosphate (1-18:0, 2-18:1) | ce | 2.7.1.67 | Q9UT42 | 22345606
PI 4-P phosphatase (1-18:0, 2-18:1), cell envelope | 1-phosphatidyl-1D-myo-inositol 4-phosphate (1-18:0, 2-18:1) + H2O -> 2 H+ + 1-phosphatidyl-1D-myo-inositol (1-18:0, 2-18:1) + phosphate | ce | 3.1.3.-, 3.1.3.36 | Q9USQ6 or O43001 | 22345606
PI 3,5-P2 phosphatase (1-18:1, 2-18:1), cell envelope | H2O + 1-phosphatidyl-1D-myo-inositol 3,5-bisphosphate (1-18:1, 2-18:1) -> 2 H+ + phosphate + 1-phosphatidyl-1D-myo-inositol 3-phosphate (1-18:1, 2-18:1) | ce | 3.1.3.-, 3.1.3.36 | Q9USQ6 or O43001 | 22345606
PI 3-P phosphatase (1-18:1, 2-18:1), cell envelope | H2O + 1-phosphatidyl-1D-myo-inositol 3-phosphate (1-18:1, 2-18:1) -> 2 H+ + 1-phosphatidyl-1D-myo-inositol (1-18:1, 2-18:1) + phosphate | ce | 3.1.3.-, 3.1.3.36 | Q9USQ6 or O43001 | 22345606
phosphatidylinositol 4-kinase (1-18:1, 2-18:1), cell envelope | H+ + ATP + 1-phosphatidyl-1D-myo-inositol (1-18:1, 2-18:1) -> ADP + 1-phosphatidyl-1D-myo-inositol 4-phosphate (1-18:1, 2-18:1) | ce | 2.7.1.67 | Q9UT42 | 22345606
PI 4-P phosphatase (1-18:1, 2-18:1), cell envelope | 1-phosphatidyl-1D-myo-inositol 4-phosphate (1-18:1, 2-18:1) + H2O -> 2 H+ + 1-phosphatidyl-1D-myo-inositol (1-18:1, 2-18:1) + phosphate | ce | 3.1.3.-, 3.1.3.36 | Q9USQ6 or O43001 | 22345606
PI 3,5-P2 phosphatase (1-16:0, 2-16:1), cytoplasm | H2O + 1-phosphatidyl-1D-myo-inositol 3,5-bisphosphate (1-16:0, 2-16:1) -> 2 H+ + phosphate + 1-phosphatidyl-1D-myo-inositol 3-phosphate (1-16:0, 2-16:1) | cytosol | 3.1.3.-, 3.1.3.36 | Q9USQ6 or O43001 | 22345606
PI 3-P phosphatase (1-16:0, 2-16:1), cytoplasm | H2O + 1-phosphatidyl-1D-myo-inositol 3-phosphate (1-16:0, 2-16:1) -> 2 H+ + phosphate + 1-phosphatidyl-1D-myo-inositol (1-16:0, 2-16:1) | cytosol | 3.1.3.-, 3.1.3.36, 3.1.3.64 | O13819 or Q9USQ6 or O43001 | 22345606
PI 3,5-P2 phosphatase (1-16:1, 2-16:1), cytoplasm | H2O + 1-phosphatidyl-1D-myo-inositol 3,5-bisphosphate (1-16:1, 2-16:1) -> 2 H+ + phosphate + 1-phosphatidyl-1D-myo-inositol 3-phosphate (1-16:1, 2-16:1) | cytosol | 3.1.3.-, 3.1.3.36 | Q9USQ6 or O43001 | 22345606
PI 3-P phosphatase (1-16:1, 2-16:1), cytoplasm | H2O + 1-phosphatidyl-1D-myo-inositol 3-phosphate (1-16:1, 2-16:1) -> 2 H+ + phosphate + 1-phosphatidyl-1D-myo-inositol (1-16:1, 2-16:1) | cytosol | 3.1.3.-, 3.1.3.36, 3.1.3.64 | O13819 or Q9USQ6 or O43001 | 22345606
PI 3,5-P2 phosphatase (1-18:0, 2-16:1), cytoplasm | H2O + 1-phosphatidyl-1D-myo-inositol 3,5-bisphosphate (1-18:0, 2-16:1) -> 2 H+ + phosphate + 1-phosphatidyl-1D-myo-inositol 3-phosphate (1-18:0, 2-16:1) | cytosol | 3.1.3.-, 3.1.3.36 | Q9USQ6 or O43001 | 22345606
PI 3-P phosphatase (1-18:0, 2-16:1), cytoplasm | H2O + 1-phosphatidyl-1D-myo-inositol 3-phosphate (1-18:0, 2-16:1) -> 2 H+ + phosphate + 1-phosphatidyl-1D-myo-inositol (1-18:0, 2-16:1) | cytosol | 3.1.3.-, 3.1.3.36, 3.1.3.64 | O13819 or Q9USQ6 or O43001 | 22345606
PI 3,5-P2 phosphatase (1-18:1, 2-16:1), cytoplasm | H2O + 1-phosphatidyl-1D-myo-inositol 3,5-bisphosphate (1-18:1, 2-16:1) -> 2 H+ + phosphate + 1-phosphatidyl-1D-myo-inositol 3-phosphate (1-18:1, 2-16:1) | cytosol | 3.1.3.-, 3.1.3.36 | Q9USQ6 or O43001 | 22345606
PI 3-P phosphatase (1-18:1, 2-16:1), cytoplasm | H2O + 1-phosphatidyl-1D-myo-inositol 3-phosphate (1-18:1, 2-16:1) -> 2 H+ + phosphate + 1-phosphatidyl-1D-myo-inositol (1-18:1, 2-16:1) | cytosol | 3.1.3.-, 3.1.3.36, 3.1.3.64 | O13819 or Q9USQ6 or O43001 | 22345606
PI 3,5-P2 phosphatase (1-16:0, 2-18:1), cytoplasm | H2O + 1-phosphatidyl-1D-myo-inositol 3,5-bisphosphate (1-16:0, 2-18:1) -> 2 H+ + phosphate + 1-phosphatidyl-1D-myo-inositol 3-phosphate (1-16:0, 2-18:1) | cytosol | 3.1.3.-, 3.1.3.36 | Q9USQ6 or O43001 | 22345606
PI 3-P phosphatase (1-16:0, 2-18:1), cytoplasm | H2O + 1-phosphatidyl-1D-myo-inositol 3-phosphate (1-16:0, 2-18:1) -> 2 H+ + phosphate + 1-phosphatidyl-1D-myo-inositol (1-16:0, 2-18:1) | cytosol | 3.1.3.-, 3.1.3.36, 3.1.3.64 | O13819 or Q9USQ6 or O43001 | 22345606
PI 3,5-P2 phosphatase (1-16:1, 2-18:1), cytoplasm | H2O + 1-phosphatidyl-1D-myo-inositol 3,5-bisphosphate (1-16:1, 2-18:1) -> 2 H+ + phosphate + 1-phosphatidyl-1D-myo-inositol 3-phosphate (1-16:1, 2-18:1) | cytosol | 3.1.3.-, 3.1.3.36 | Q9USQ6 or O43001 | 22345606
PI 3-P phosphatase (1-16:1, 2-18:1), cytoplasm | H2O + 1-phosphatidyl-1D-myo-inositol 3-phosphate (1-16:1, 2-18:1) -> 2 H+ + phosphate + 1-phosphatidyl-1D-myo-inositol (1-16:1, 2-18:1) | cytosol | 3.1.3.-, 3.1.3.36, 3.1.3.64 | O13819 or Q9USQ6 or O43001 | 22345606
PI 3,5-P2 phosphatase (1-18:0, 2-18:1), cytoplasm | H2O + 1-phosphatidyl-1D-myo-inositol 3,5-bisphosphate (1-18:0, 2-18:1) -> 2 H+ + phosphate + 1-phosphatidyl-1D-myo-inositol 3-phosphate (1-18:0, 2-18:1) | cytosol | 3.1.3.-, 3.1.3.36 | Q9USQ6 or O43001 | 22345606
PI 3-P phosphatase (1-18:0, 2-18:1), cytoplasm | H2O + 1-phosphatidyl-1D-myo-inositol 3-phosphate (1-18:0, 2-18:1) -> 2 H+ + phosphate + 1-phosphatidyl-1D-myo-inositol (1-18:0, 2-18:1) | cytosol | 3.1.3.-, 3.1.3.36, 3.1.3.64 | O13819 or Q9USQ6 or O43001 | 22345606
PI 3,5-P2 phosphatase (1-18:1, 2-18:1), cytoplasm | H2O + 1-phosphatidyl-1D-myo-inositol 3,5-bisphosphate (1-18:1, 2-18:1) -> 2 H+ + phosphate + 1-phosphatidyl-1D-myo-inositol 3-phosphate (1-18:1, 2-18:1) | cytosol | 3.1.3.-, 3.1.3.36 | Q9USQ6 or O43001 | 22345606
PI 3-P phosphatase (1-18:1, 2-18:1), cytoplasm | H2O + 1-phosphatidyl-1D-myo-inositol 3-phosphate (1-18:1, 2-18:1) -> 2 H+ + phosphate + 1-phosphatidyl-1D-myo-inositol (1-18:1, 2-18:1) | cytosol | 3.1.3.-, 3.1.3.36, 3.1.3.64 | O13819 or Q9USQ6 or O43001 | 22345606
PI 4,5-P2 phosphatase (1-16:0, 2-16:1), cell envelope | 1-phosphatidyl-1D-myo-inositol 4,5-bisphosphate (1-16:0, 2-16:1) + H2O -> 2 H+ + 1-phosphatidyl-1D-myo-inositol 4-phosphate (1-16:0, 2-16:1) + phosphate | ce | 3.1.3.-, 3.1.3.36 | Q9USQ6 or O43001 | 22345606
PI 4,5-P2 phosphatase (1-16:1, 2-16:1), cell envelope | 1-phosphatidyl-1D-myo-inositol 4,5-bisphosphate (1-16:1, 2-16:1) + H2O -> 2 H+ + 1-phosphatidyl-1D-myo-inositol 4-phosphate (1-16:1, 2-16:1) + phosphate | ce | 3.1.3.-, 3.1.3.36 | Q9USQ6 or O43001 | 22345606
PI 4,5-P2 phosphatase (1-18:0, 2-16:1), cell envelope | 1-phosphatidyl-1D-myo-inositol 4,5-bisphosphate (1-18:0, 2-16:1) + H2O -> 2 H+ + 1-phosphatidyl-1D-myo-inositol 4-phosphate (1-18:0, 2-16:1) + phosphate | ce | 3.1.3.-, 3.1.3.36 | Q9USQ6 or O43001 | 22345606
PI 4,5-P2 phosphatase (1-18:1, 2-16:1), cell envelope | 1-phosphatidyl-1D-myo-inositol 4,5-bisphosphate (1-18:1, 2-16:1) + H2O -> 2 H+ + 1-phosphatidyl-1D-myo-inositol 4-phosphate (1-18:1, 2-16:1) + phosphate | ce | 3.1.3.-, 3.1.3.36 | Q9USQ6 or O43001 | 22345606
PI 4,5-P2 phosphatase (1-16:0, 2-18:1), cell envelope | 1-phosphatidyl-1D-myo-inositol 4,5-bisphosphate (1-16:0, 2-18:1) + H2O -> 2 H+ + 1-phosphatidyl-1D-myo-inositol 4-phosphate (1-16:0, 2-18:1) + phosphate | ce | 3.1.3.-, 3.1.3.36 | Q9USQ6 or O43001 | 22345606
PI 4,5-P2 phosphatase (1-16:1, 2-18:1), cell envelope | 1-phosphatidyl-1D-myo-inositol 4,5-bisphosphate (1-16:1, 2-18:1) + H2O -> 2 H+ + 1-phosphatidyl-1D-myo-inositol 4-phosphate (1-16:1, 2-18:1) + phosphate | ce | 3.1.3.-, 3.1.3.36 | Q9USQ6 or O43001 | 22345606
PI 4,5-P2 phosphatase (1-18:0, 2-18:1), cell envelope | 1-phosphatidyl-1D-myo-inositol 4,5-bisphosphate (1-18:0, 2-18:1) + H2O -> 2 H+ + 1-phosphatidyl-1D-myo-inositol 4-phosphate (1-18:0, 2-18:1) + phosphate | ce | 3.1.3.-, 3.1.3.36 | Q9USQ6 or O43001 | 22345606
PI 4,5-P2 phosphatase (1-18:1, 2-18:1), cell envelope | 1-phosphatidyl-1D-myo-inositol 4,5-bisphosphate (1-18:1, 2-18:1) + H2O -> 2 H+ + 1-phosphatidyl-1D-myo-inositol 4-phosphate (1-18:1, 2-18:1) + phosphate | ce | 3.1.3.-, 3.1.3.36 | Q9USQ6 or O43001 | 22345606
PI 4,5-P2 phosphatase (1-16:0, 2-16:1), cytoplasm | H2O + 1-phosphatidyl-1D-myo-inositol 4,5-bisphosphate (1-16:0, 2-16:1) -> 2 H+ + phosphate + 1-phosphatidyl-1D-myo-inositol 4-phosphate (1-16:0, 2-16:1) | cytosol | 3.1.3.-, 3.1.3.36 | Q9USQ6 or O43001 | 22345606
PI 4-P phosphatase (1-16:0, 2-16:1), cytoplasm | H2O + 1-phosphatidyl-1D-myo-inositol 4-phosphate (1-16:0, 2-16:1) -> 2 H+ + phosphate + 1-phosphatidyl-1D-myo-inositol (1-16:0, 2-16:1) | cytosol | 3.1.3.-, 3.1.3.36 | Q9USQ6 or O43001 | 22345606
PI 4,5-P2 phosphatase (1-16:1, 2-16:1), cytoplasm | H2O + 1-phosphatidyl-1D-myo-inositol 4,5-bisphosphate (1-16:1, 2-16:1) -> 2 H+ + phosphate + 1-phosphatidyl-1D-myo-inositol 4-phosphate (1-16:1, 2-16:1) | cytosol | 3.1.3.-, 3.1.3.36 | Q9USQ6 or O43001 | 22345606
PI 4-P phosphatase (1-16:1, 2-16:1), cytoplasm | H2O + 1-phosphatidyl-1D-myo-inositol 4-phosphate (1-16:1, 2-16:1) -> 2 H+ + phosphate + 1-phosphatidyl-1D-myo-inositol (1-16:1, 2-16:1) | cytosol | 3.1.3.-, 3.1.3.36 | Q9USQ6 or O43001 | 22345606
PI 4,5-P2 phosphatase (1-18:0, 2-16:1), cytoplasm | H2O + 1-phosphatidyl-1D-myo-inositol 4,5-bisphosphate (1-18:0, 2-16:1) -> 2 H+ + phosphate + 1-phosphatidyl-1D-myo-inositol 4-phosphate (1-18:0, 2-16:1) | cytosol | 3.1.3.-, 3.1.3.36 | Q9USQ6 or O43001 | 22345606
PI 4-P phosphatase (1-18:0, 2-16:1), cytoplasm | H2O + 1-phosphatidyl-1D-myo-inositol 4-phosphate (1-18:0, 2-16:1) -> 2 H+ + phosphate + 1-phosphatidyl-1D-myo-inositol (1-18:0, 2-16:1) | cytosol | 3.1.3.-, 3.1.3.36 | Q9USQ6 or O43001 | 22345606
PI 4,5-P2 phosphatase (1-18:1, 2-16:1), cytoplasm | H2O + 1-phosphatidyl-1D-myo-inositol 4,5-bisphosphate (1-18:1, 2-16:1) -> 2 H+ + phosphate + 1-phosphatidyl-1D-myo-inositol 4-phosphate (1-18:1, 2-16:1) | cytosol | 3.1.3.-, 3.1.3.36 | Q9USQ6 or O43001 | 22345606
PI 4-P phosphatase (1-18:1, 2-16:1), cytoplasm | H2O + 1-phosphatidyl-1D-myo-inositol 4-phosphate (1-18:1, 2-16:1) -> 2 H+ + phosphate + 1-phosphatidyl-1D-myo-inositol (1-18:1, 2-16:1) | cytosol | 3.1.3.-, 3.1.3.36 | Q9USQ6 or O43001 | 22345606
PI 4,5-P2 phosphatase (1-16:0, 2-18:1), cytoplasm | H2O + 1-phosphatidyl-1D-myo-inositol 4,5-bisphosphate (1-16:0, 2-18:1) -> 2 H+ + phosphate + 1-phosphatidyl-1D-myo-inositol 4-phosphate (1-16:0, 2-18:1) | cytosol | 3.1.3.-, 3.1.3.36 | Q9USQ6 or O43001 | 22345606
PI 4-P phosphatase (1-16:0, 2-18:1), cytoplasm | H2O + 1-phosphatidyl-1D-myo-inositol 4-phosphate (1-16:0, 2-18:1) -> 2 H+ + phosphate + 1-phosphatidyl-1D-myo-inositol (1-16:0, 2-18:1) | cytosol | 3.1.3.-, 3.1.3.36 | Q9USQ6 or O43001 | 22345606
PI 4,5-P2 phosphatase (1-16:1, 2-18:1), cytoplasm | H2O + 1-phosphatidyl-1D-myo-inositol 4,5-bisphosphate (1-16:1, 2-18:1) -> 2 H+ + phosphate + 1-phosphatidyl-1D-myo-inositol 4-phosphate (1-16:1, 2-18:1) | cytosol | 3.1.3.-, 3.1.3.36 | Q9USQ6 or O43001 | 22345606
PI 4-P phosphatase (1-16:1, 2-18:1), cytoplasm | H2O + 1-phosphatidyl-1D-myo-inositol 4-phosphate (1-16:1, 2-18:1) -> 2 H+ + phosphate + 1-phosphatidyl-1D-myo-inositol (1-16:1, 2-18:1) | cytosol | 3.1.3.-, 3.1.3.36 | Q9USQ6 or O43001 | 22345606
PI 4,5-P2 phosphatase (1-18:0, 2-18:1), cytoplasm | H2O + 1-phosphatidyl-1D-myo-inositol 4,5-bisphosphate (1-18:0, 2-18:1) -> 2 H+ + phosphate + 1-phosphatidyl-1D-myo-inositol 4-phosphate (1-18:0, 2-18:1) | cytosol | 3.1.3.-, 3.1.3.36 | Q9USQ6 or O43001 | 22345606
PI 4-P phosphatase (1-18:0, 2-18:1), cytoplasm | H2O + 1-phosphatidyl-1D-myo-inositol 4-phosphate (1-18:0, 2-18:1) -> 2 H+ + phosphate + 1-phosphatidyl-1D-myo-inositol (1-18:0, 2-18:1) | cytosol | 3.1.3.-, 3.1.3.36 | Q9USQ6 or O43001 | 22345606
PI 4,5-P2 phosphatase (1-18:1, 2-18:1), cytoplasm | H2O + 1-phosphatidyl-1D-myo-inositol 4,5-bisphosphate (1-18:1, 2-18:1) -> 2 H+ + phosphate + 1-phosphatidyl-1D-myo-inositol 4-phosphate (1-18:1, 2-18:1) | cytosol | 3.1.3.-, 3.1.3.36 | Q9USQ6 or O43001 | 22345606
PI 4-P phosphatase (1-18:1, 2-18:1), cytoplasm | H2O + 1-phosphatidyl-1D-myo-inositol 4-phosphate (1-18:1, 2-18:1) -> 2 H+ + phosphate + 1-phosphatidyl-1D-myo-inositol (1-18:1, 2-18:1) | cytosol | 3.1.3.-, 3.1.3.36 | Q9USQ6 or O43001 | 22345606
phosphatidylinositol 3-kinase (1-16:0, 2-16:1), vacuolar membrane | H+ + 1-phosphatidyl-1D-myo-inositol (1-16:0, 2-16:1) + ATP -> ADP + 1-phosphatidyl-1D-myo-inositol 3-phosphate (1-16:0, 2-16:1) | vm | 2.7.1.137, 2.7.11.1 | P50520 and P87117 and P50520 | 22345606
PI 3-P 5-kinase (1-16:0, 2-16:1), vacuolar membrane | H+ + ATP + 1-phosphatidyl-1D-myo-inositol 3-phosphate (1-16:0, 2-16:1) -> ADP + 1-phosphatidyl-1D-myo-inositol 3,5-bisphosphate (1-16:0, 2-16:1) | vm | 2.7.1.150 | O59722 | 22345606
PI 3,5-P2 phosphatase (1-16:0, 2-16:1), vacuolar membrane | H2O + 1-phosphatidyl-1D-myo-inositol 3,5-bisphosphate (1-16:0, 2-16:1) -> phosphate + 2 H+ + 1-phosphatidyl-1D-myo-inositol 3-phosphate (1-16:0, 2-16:1) | vm | 3.1.3.- | Q9HDZ7 and Q9P6N1 and Q7Z9H9 and P87145 and P87145 and Q9HDZ7 and Q9P6N1 and Q9P3W2 and O59722 | 22345606
phosphatidylinositol 3-kinase (1-16:1, 2-16:1), vacuolar membrane | H+ + ATP + 1-phosphatidyl-1D-myo-inositol (1-16:1, 2-16:1) -> ADP + 1-phosphatidyl-1D-myo-inositol 3-phosphate (1-16:1, 2-16:1) | vm | 2.7.1.137, 2.7.11.1 | P50520 and P87117 and P50520 | 22345606
PI 3-P 5-kinase (1-16:1, 2-16:1), vacuolar membrane | H+ + ATP + 1-phosphatidyl-1D-myo-inositol 3-phosphate (1-16:1, 2-16:1) -> ADP + 1-phosphatidyl-1D-myo-inositol 3,5-bisphosphate (1-16:1, 2-16:1) | vm | 2.7.1.150 | O59722 | 22345606
PI 3,5-P2 phosphatase (1-16:1, 2-16:1), vacuolar membrane | H2O + 1-phosphatidyl-1D-myo-inositol 3,5-bisphosphate (1-16:1, 2-16:1) -> phosphate + 2 H+ + 1-phosphatidyl-1D-myo-inositol 3-phosphate (1-16:1, 2-16:1) | vm | 3.1.3.- | Q9HDZ7 and Q9P6N1 and Q7Z9H9 and P87145 and P87145 and Q9HDZ7 and Q9P6N1 and Q9P3W2 and O59722 | 22345606
phosphatidylinositol 3-kinase (1-18:0, 2-16:1), vacuolar membrane | H+ + ATP + 1-phosphatidyl-1D-myo-inositol (1-18:0, 2-16:1) -> ADP + 1-phosphatidyl-1D-myo-inositol 3-phosphate (1-18:0, 2-16:1) | vm | 2.7.1.137, 2.7.11.1 | P50520 and P87117 and P50520 | 22345606
PI 3-P 5-kinase (1-18:0, 2-16:1), vacuolar membrane | H+ + ATP + 1-phosphatidyl-1D-myo-inositol 3-phosphate (1-18:0, 2-16:1) -> ADP + 1-phosphatidyl-1D-myo-inositol 3,5-bisphosphate (1-18:0, 2-16:1) | vm | 2.7.1.150 | O59722 | 22345606
PI 3,5-P2 phosphatase (1-18:0, 2-16:1), vacuolar membrane | H2O + 1-phosphatidyl-1D-myo-inositol 3,5-bisphosphate (1-18:0, 2-16:1) -> phosphate + 2 H+ + 1-phosphatidyl-1D-myo-inositol 3-phosphate (1-18:0, 2-16:1) | vm | 3.1.3.- | Q9HDZ7 and Q9P6N1 and Q7Z9H9 and P87145 and P87145 and Q9HDZ7 and Q9P6N1 and Q9P3W2 and O59722 | 22345606
phosphatidylinositol 3-kinase (1-18:1, 2-16:1), vacuolar membrane | H+ + ATP + 1-phosphatidyl-1D-myo-inositol (1-18:1, 2-16:1) -> ADP + 1-phosphatidyl-1D-myo-inositol 3-phosphate (1-18:1, 2-16:1) | vm | 2.7.1.137, 2.7.11.1 | P50520 and P87117 and P50520 | 22345606
PI 3-P 5-kinase (1-18:1, 2-16:1), vacuolar membrane | H+ + ATP + 1-phosphatidyl-1D-myo-inositol 3-phosphate (1-18:1, 2-16:1) -> ADP + 1-phosphatidyl-1D-myo-inositol 3,5-bisphosphate (1-18:1, 2-16:1) | vm | 2.7.1.150 | O59722 | 22345606
PI 3,5-P2 phosphatase (1-18:1, 2-16:1), vacuolar membrane | H2O + 1-phosphatidyl-1D-myo-inositol 3,5-bisphosphate (1-18:1, 2-16:1) -> phosphate + 2 H+ + 1-phosphatidyl-1D-myo-inositol 3-phosphate (1-18:1, 2-16:1) | vm | 3.1.3.- | Q9HDZ7 and Q9P6N1 and Q7Z9H9 and P87145 and P87145 and Q9HDZ7 and Q9P6N1 and Q9P3W2 and O59722 | 22345606
phosphatidylinositol 3-kinase (1-16:0, 2-18:1), vacuolar membrane | H+ + ATP + 1-phosphatidyl-1D-myo-inositol (1-16:0, 2-18:1) -> ADP + 1-phosphatidyl-1D-myo-inositol 3-phosphate (1-16:0, 2-18:1) | vm | 2.7.1.137, 2.7.11.1 | P50520 and P87117 and P50520 | 22345606
PI 3-P 5-kinase (1-16:0, 2-18:1), vacuolar membrane | H+ + ATP + 1-phosphatidyl-1D-myo-inositol 3-phosphate (1-16:0, 2-18:1) -> ADP + 1-phosphatidyl-1D-myo-inositol 3,5-bisphosphate (1-16:0, 2-18:1) | vm | 2.7.1.150 | O59722 | 22345606
PI 3,5-P2 phosphatase (1-16:0, 2-18:1), vacuolar membrane | H2O + 1-phosphatidyl-1D-myo-inositol 3,5-bisphosphate (1-16:0, 2-18:1) -> phosphate + 2 H+ + 1-phosphatidyl-1D-myo-inositol 3-phosphate (1-16:0, 2-18:1) | vm | 3.1.3.- | Q9HDZ7 and Q9P6N1 and Q7Z9H9 and P87145 and P87145 and Q9HDZ7 and Q9P6N1 and Q9P3W2 and O59722 | 22345606
phosphatidylinositol 3-kinase (1-16:1, 2-18:1), vacuolar membrane | H+ + ATP + 1-phosphatidyl-1D-myo-inositol (1-16:1, 2-18:1) -> ADP + 1-phosphatidyl-1D-myo-inositol 3-phosphate (1-16:1, 2-18:1) | vm | 2.7.1.137, 2.7.11.1 | P50520 and P87117 and P50520 | 22345606
PI 3-P 5-kinase (1-16:1, 2-18:1), vacuolar membrane | H+ + ATP + 1-phosphatidyl-1D-myo-inositol 3-phosphate (1-16:1, 2-18:1) -> ADP + 1-phosphatidyl-1D-myo-inositol 3,5-bisphosphate (1-16:1, 2-18:1) | vm | 2.7.1.150 | O59722 | 22345606
PI 3,5-P2 phosphatase (1-16:1, 2-18:1), vacuolar membrane | H2O + 1-phosphatidyl-1D-myo-inositol 3,5-bisphosphate (1-16:1, 2-18:1) -> phosphate + 2 H+ + 1-phosphatidyl-1D-myo-inositol 3-phosphate (1-16:1, 2-18:1) | vm | 3.1.3.- | Q9HDZ7 and Q9P6N1 and Q7Z9H9 and P87145 and P87145 and Q9HDZ7 and Q9P6N1 and Q9P3W2 and O59722 | 22345606
phosphatidylinositol 3-kinase (1-18:0, 2-18:1), vacuolar membrane | H+ + ATP + 1-phosphatidyl-1D-myo-inositol (1-18:0, 2-18:1) -> ADP + 1-phosphatidyl-1D-myo-inositol 3-phosphate (1-18:0, 2-18:1) | vm | 2.7.1.137, 2.7.11.1 | P50520 and P87117 and P50520 | 22345606
PI 3-P 5-kinase (1-18:0, 2-18:1), vacuolar membrane | H+ + ATP + 1-phosphatidyl-1D-myo-inositol 3-phosphate (1-18:0, 2-18:1) -> ADP + 1-phosphatidyl-1D-myo-inositol 3,5-bisphosphate (1-18:0, 2-18:1) | vm | 2.7.1.150 | O59722 | 22345606
PI 3,5-P2 phosphatase (1-18:0, 2-18:1), vacuolar membrane | H2O + 1-phosphatidyl-1D-myo-inositol 3,5-bisphosphate (1-18:0, 2-18:1) -> phosphate + 2 H+ + 1-phosphatidyl-1D-myo-inositol 3-phosphate (1-18:0, 2-18:1) | vm | 3.1.3.- | Q9HDZ7 and Q9P6N1 and Q7Z9H9 and P87145 and P87145 and Q9HDZ7 and Q9P6N1 and Q9P3W2 and O59722 | 22345606
phosphatidylinositol 3-kinase (1-18:1, 2-18:1), vacuolar membrane | H+ + ATP + 1-phosphatidyl-1D-myo-inositol (1-18:1, 2-18:1) -> ADP + 1-phosphatidyl-1D-myo-inositol 3-phosphate (1-18:1, 2-18:1) | vm | 2.7.1.137, 2.7.11.1 | P50520 and P87117 and P50520 | 22345606
PI 3-P 5-kinase (1-18:1, 2-18:1), vacuolar membrane | H+ + ATP + 1-phosphatidyl-1D-myo-inositol 3-phosphate (1-18:1, 2-18:1) -> ADP + 1-phosphatidyl-1D-myo-inositol 3,5-bisphosphate (1-18:1, 2-18:1) | vm | 2.7.1.150 | O59722 | 22345606
PI 3,5-P2 phosphatase (1-18:1, 2-18:1), vacuolar membrane | H2O + 1-phosphatidyl-1D-myo-inositol 3,5-bisphosphate (1-18:1, 2-18:1) -> phosphate + 2 H+ + 1-phosphatidyl-1D-myo-inositol 3-phosphate (1-18:1, 2-18:1) | vm | 3.1.3.- | Q9HDZ7 and Q9P6N1 and Q7Z9H9 and P87145 and P87145 and Q9HDZ7 and Q9P6N1 and Q9P3W2 and O59722 | 22345606

Subsystem: Inositol phosphate metabolism